One subsystem of Pseudomonas putida KT2440 (brsynth/rptools), a genome-scale metabolic model of Pseudomonas putida KT2440: 3 reactions and 4 genes.

1. R5B09D07F, EC 4.2.1.9
   (2R)-2,3-dihydroxy-3-methylbutanoate -> H2O + 3-methyl-2-oxobutanoate  (cytoplasm)
   Genes: ILVD_PSEPK

2. R6F8DFDA3, EC 2.2.1.6
   H(+) + 2 pyruvate -> (2S)-2-acetolactate + CO2  (cytoplasm)
   Genes: Q88DY8_PSEPK and Q88DY9_PSEPK

3. RE8ED7388, EC 1.1.1.383, 1.1.1.86
   (2R)-2,3-dihydroxy-3-methylbutanoate + NADP(+) <-> H(+) + (2S)-2-acetolactate + NADPH  (cytoplasm)
   Genes: ILVC_PSEPK

Genes: ILVD_PSEPK, Q88DY8_PSEPK, Q88DY9_PSEPK, ILVC_PSEPK

Subsystem: metacyc:pyruvate fermentation to isobutanol (engineered)